One subsystem of AGORA2 Escherichia coli 2735000, a genome-scale metabolic model of Escherichia coli 2735000, version 2.01: 585 reactions and 114 genes.

- ATP + H2O -> ADP + H+ + phosphate in the cytosol. Demand for ATP, Cytosolic, no gene assigned. MetaNetX MNXR892.
- -> DNA replication in the cytosol. DNA replication, encoded by (EC2735000_RS17515 or WP_000761761.1 or WP_000710150.1 or WP_000918827.1) and (WP_001406257.1 or EC2735000_RS20820) and unknown gene and EC2735000_RS22235 and (EC2735000_RS04260 or WP_000126652.1 or EC2735000_RS22880) and unknown gene and EC2735000_RS06150 and unknown genes and (EC2735000_RS07295 or WP_001342100.1) and EC2735000_RS21390 and (WP_001281210.1 or EC2735000_RS12435) and unknown genes and EC2735000_RS20830 and EC2735000_RS17280 and EC2735000_RS17325 and EC2735000_RS13235 and EC2735000_RS00910 and EC2735000_RS03140 and EC2735000_RS02315 and EC2735000_RS20835 and unknown gene.
- -> Protein biosynthesis in the cytosol. Protein biosynthesis, encoded by EC2735000_RS09555 and EC2735000_RS24985 and EC2735000_RS24990 and EC2735000_RS24945 and EC2735000_RS18455 and EC2735000_RS20035 and EC2735000_RS23730 and EC2735000_RS24950 and EC2735000_RS00930 and EC2735000_RS20840 and EC2735000_RS18260 and EC2735000_RS25000 and EC2735000_RS25015 and EC2735000_RS24940 and EC2735000_RS02595 and EC2735000_RS17510 and EC2735000_RS24890 and unknown gene and EC2735000_RS22490 and EC2735000_RS18255 and EC2735000_RS24955 and EC2735000_RS09535 and EC2735000_RS09540 and EC2735000_RS24935 and EC2735000_RS19040 and EC2735000_RS18825 and EC2735000_RS03150 and EC2735000_RS22480 and EC2735000_RS09550 and EC2735000_RS24965 and EC2735000_RS09140 and unknown gene and EC2735000_RS24030 and EC2735000_RS04010 and EC2735000_RS18460 and (EC2735000_RS22240 or EC2735000_RS01425) and EC2735000_RS09565 and EC2735000_RS11840 and EC2735000_RS20040 and EC2735000_RS20475 and EC2735000_RS18820 and unknown gene and EC2735000_RS23715 and EC2735000_RS14620 and EC2735000_RS00085 and unknown gene and EC2735000_RS23725 and (EC2735000_RS15790 or EC2735000_RS23230) and EC2735000_RS24915 and EC2735000_RS24900 and EC2735000_RS10420 and EC2735000_RS24930 and EC2735000_RS22485 and EC2735000_RS05310 and EC2735000_RS25010 and EC2735000_RS14345 and EC2735000_RS24880 and EC2735000_RS25005 and EC2735000_RS24895 and (EC2735000_RS24845 or WP_000004432.1) and EC2735000_RS24960 and EC2735000_RS05070 and EC2735000_RS00100 and EC2735000_RS06100 and EC2735000_RS24920 and EC2735000_RS14330 and EC2735000_RS18155 and EC2735000_RS24970 and EC2735000_RS24980 and (EC2735000_RS01420 or EC2735000_RS24905) and EC2735000_RS10360 and EC2735000_RS20470 and EC2735000_RS00835 and EC2735000_RS13740 and EC2735000_RS24995 and EC2735000_RS24975 and EC2735000_RS24925.
- -> RNA transcription in the cytosol. RNA transcription, encoded by unknown gene and (WP_001713591.1 or EC2735000_RS17520) and (EC2735000_RS18175 or WP_001766319.1) and EC2735000_RS22495 and EC2735000_RS12880 and EC2735000_RS14335 and (WP_000239730.1 or EC2735000_RS20845) and EC2735000_RS14140 and EC2735000_RS22500 and unknown genes and EC2735000_RS17465 and EC2735000_RS24885.
Boundary reactions, cytosol, leaves the system: 4-Hydroxy-benzyl alcohol; 5-deoxyribose; 5-Methylthio-D-ribose; S-Adenosyl-4-methylthio-2-oxobutanoate; glycolaldehyde; Hydroquinone; Sodium; Biotin; 5-Deoxyadenosine; glycine betaine; KDO(2)-lipid IV(A) with laurate; [ThiS protein].
Boundary reactions, cytosol, both ways: 4,5-dihydroxy-2,3-pentanedione; Produced biomass; Peptidoglycan polymer (n-1 subunits); 5,6-Dimethylbenzimidazole; Sulfur; Thiocarboxy-[ThiS protein].
Boundary reactions, extracellular space, both ways: 1,5-Diaminopentane; 1-hydroxy S-ibuprofen; 1-hydroxy S-ibuprofen-glucuronide; 1-OH-midazolam-glucuronide; 1-OH-midazolam; 2-Dehydro-3-deoxy-D-gluconate; 2-Demethylmenaquinone 8; 2-hydroxy-atorvastatin-acid / ortho-hydroxy-atorvastatin acid; 2-hydroxy-atorvastatin-acyl-glucuronide; 2-hydroxy-atorvastatin-lactone / ortho-hydroxy-atorvastatin lactone; 2-hydroxy-atorvastatin-lactone-glucuronide; 2-hydroxy-S-ibuprofen; 2-hydroxy S-ibuprofen-glucuronide; 2-Hydroxyphenylacetate; 2-Oxobutanoate; 2-Hydroxycarbamazepine; 2-Hydroxy Carbamazepine Glucuronide; 2-Hydroxymetronidazole; 2-Hydroxymetronidazole Glucuronide; (3,4-dihydroxyphenyl)acetate; L-dopa; 3-hydroxy S-ibuprofen; 3-hydroxy S-ibuprofen-glucuronide; 3-Hydroxyphenylacetate; 3-methoxy-acetaminophen; 3-Hydroxycarbamazepine; 3-Hydroxy Carbamazepine Glucuronide; 3-Hydroxydesloratadine; 3-Hydroxydesloratadine Glucuronide; 3-Hydroxy N-Desethylamiodarone (3-Hydroxy_MDEA) (M8); 3-Hydroxy N-Desethylamiodarone Glucuronide (3-Hydroxy_MDEA_Glc) (M15); 3-Hydroxymorphinan; 3-Hydroxymorphinan O-Glucuronide; 4-Aminobutanoate; 4-Aminobenzoate; 4-Dehydroxytempol; 4-Dehydroxytempol 1-O-Glucuronide; 4-OH-midazolam-glucuronide; (4-hydroxyphenyl)acetaldehyde; 4-Hydroxydiclofenac; 4-Hydroxydiclofenac Glucuronide; 4-Hydroxybenzyl Ketoprofen; 4-Hydroxybenzyl Ketoprofen Glucuronide; 4-Hydroxy Levamisole (M1); 4-Hydroxy Levamisole Glucuronide; 4-Hydroxymethamphetamine; 4-Hydroxymethamphetamine Glucuronide; 4-Hydroxypropanolol; 4-Hydroxypropranolol Glucuronide; 4-Hydroxytriazolam; 4-Hydroxy Triazolam Glucuronide; 4-Hydroxyvoriconazole; 4-Hydroxyvoriconazole Glucuronide; 4-OH-midazolam; 5-Aminosalicylic Acid (Mesalamine); 5-Fluorouracil; 5-Methyltetrahydrofolate; 5-Hydroxy-Sulfapyridine; 5-Hydroxy-Sulfapyridine-O-Glucuronide; 5-hydroxy-fluvastatin; 5-hydroxy-fluvastatin-glucuronide; 6-beta-OH-gliclazide; 6-beta-OH-gliclazide-glucuronide; 6-hydroxy-fluvastatin; 6-hydroxy-fluvastatin-glucuronide; 7-Aminoclonazepam; 7-beta-OH-gliclazide; 7-beta-OH-gliclazide-glucuronide; 7-Dehydrochenodeoxycholate; 3alpha,12alpha-Dihydroxy-7-oxo-5beta-cholanate; 7-hydroxy-Efavirenz; 7-hydroxy-Efavirenz Glucuronide; 8,14-Dihydroxyefavirenz; 8,14-Dihydroxyefavirenz Glucuronide; 8-hydroxy-Efavirenz; 8-hydroxy-Efavirenz Glucuronide; chenodeoxycholate; L-cysteate(1-); N-Hydroxylated Phenacetin; N-Hydroxylated Phenacetin Glucuronide; R-6-Hydroxywarfarin; R-6-Hydroxywarfarin Glucuronate; R-7-Hydroxywarfarin; R-7-Hydroxy Warfarin Glucuronate; R-8-Hydroxywarfarin; R-8-Hydroxywarfarin Glucuronate; S-4-Hydroxywarfarin; S-4-Hydroxywarfarin Glucuronate; S-6-Hydroxywarfarin; S-6-Hydroxywarfarin Glucuronate; Acetate; N-Acetyl-5-Aminosalicylic Acid; Acetyl 4-Aminobenzoylglycine; Acetyl 4-Aminobenzoylglycine Glucuronide; Acetaldehyde; N-acetyl-D-glucosamine; N-Acetylisoniazid; acetaminophen/ paracetamol; Acetaminophen Glucuronide; Acetaminophen glucuronide; Adenosine; Adenosylcobalamin; 2-Oxoglutarate; D-alanine; L-alanine; L-alanyl-L-aspartate; L-alanyl-L-glutamine; L-alanyl-L-glutamate; L-alanylglycine; L-alanyl-L-histidine; L-alanyl-L-leucine; L-alanyl-L-threonine; Allantoin; 4-Hydroxyalprazolam; 4-Hydroxyalprazolam Glucuronide; Alpha-Hydroxyalprazolam; Alpha-Hydroxyalprazolam Glucuronide; Desmethylalfentanil (AM14); Desmethylalfentanil Glucuronide (AM14 Glucuronide); AM1c (cyclosporine); AM1c-glucuronide (cyclosporine); N-(4-Hydroxyphenyl)Propanamide (AM5); N-(4-Hydroxyphenyl)Propanamide Glucuronide (AM5 Glucuronide); Desmethylnoralfentanil (AM6); Desmethylnoralfentanil Glucuronide (AM6 Glucuronide); Amiodarone; Carboxylamiodarone (M12); Carboxylamiodarone Glucuronide (M19); Amiodarone Glucuronide (M16); 4-Aminobenzoylglycine; 4-Aminobenzoylglycine Glucuronide; Oxidation Product Of M3 M6; Amantadine M6 Glucuronide; 7-Amino Nitrozepam; L-arabinose; Arbutin; L-arginine; L-asparagine; arsenite; arsenate; L-aspartate; atorvastatin-acid; atorvastatin-acyl-glucuronide / G2; atorvastatin-ether-glucuronide -G1; atorvastatin-lactone; atorvastatin-lactone-ether-glucuronide / G3; (Bis-(P-Hydroxyphenyl)-Pyridyl-2-Methane; Bis-(P-Hydroxy-Phenyl)-Pyridyl-2-Methane Glucuronide; BILR 355; BILR M10.
Boundary reactions, extracellular space, both ways: BILR M12; BILR M14; BILR M15; BILR M16; BILR M7; Bosentan; Bosentan Glucuronide; Biotin; butanesulfonate; benzoate; Benzoic Acid Glucuronide; Benzamide; calcium(2+); S-carboxy ibuprofen; S-carboxy ibuprofen glucuronide; Cob(I)alamin; Cob(II)alamin; Carbamazepine; Carbamazepine Glucuronide; Cadmium; CD6168; CD6168 Glucuronide; cellobiose; L-cysteinylglycine; Chloramphenicol; Chloramphenicol 3-Glucuronide; Choline; Cholate; Citrate; Chloride; Celecoxib; Carboxycelecoxib; Carboxycelecoxib Glucuronide; Celecoxib Glucuronide; Clopidogrel Carboxylic Acid; Clopidogrel Acyl-Beta-D-Glucuronide; Carbon dioxide; Co2+; L-Carnitine; cerivastatin-M1; cerivastatin-M23; cytosine; crotonobetaine; Cu2+; cerivastatin-M1-glucuronide; cerivastatin-M23-glucuronide; Cyanate; Cytidine; Clonazepam; Deaminated Amiodarone (M5); Deaminated Amiodarone Glucuronide (M14); 2-deoxyadenosine; Diclofenac; Diclofenac Acyl Glucuronide; deoxycholic acid; Deoxycytidine; Di-N-Desethylamiodarone (DDEA); Di-N-Desethylamiodarone Glucuronide Conjugate (DDEA_Glc); Desmethylastemizole; Desmethylastemozole Glucuronide; Gemcitabine; 2,2-Difluorodeoxyuridine; glycochenodeoxycholate; Deoxyguanosine; 5,6-Dihydro-5-fluorouracil; 2,3-dihydroxicinnamic acid; 3-(2,3-Dihydroxyphenyl)propanoate; Digoxin; Digoxin 16-Glucuronide; Deoxyinosine; Deleobuvir; Deleobuvir Glucuronide; Dimethylamine; Dimethyl sulfide; Dimethyl sulfoxide; 5-O-Desmethyl Donepezil; 6-O-Desmethyldonepezil; Donepezil Metabolite M11; Donepezil Metabolite M12; Donepezil Metabolite M13; Donepezil Metabolite M14; Donepezil Metabolite M9; Etravarine Dihydroxylated (M4, M5, M6); Etravarine Dihydroxylated Glucuronide; Dihydroxyvoriconazole; Dihydroxyvoriconazole Glucuronide; Dopamine; 2-deoxy-D-ribose; Deoxyuridine; Dextrorphan; Dextrorphan O-Glucuronide; Efavirenz; Efavirenz Glucuronide; Eltrombopag; Eltrombopag Glucuronide (M2); Eltrombopag M3 (Glucuronide Conjugate); Eltrombopag M4 (Glucuronide Conjugate); Estradiol c; 17beta-estradiol 3-glucosiduronic acid; Estriol c; 16-Glucuronide-estriol; Estrone cytosol; estrone 3-glucosiduronic acid; Ethanolamine; ethanesulfonate; Ethanol; Ezetimibe; Ezetimibe Glucuronide; formaldehyde; 5-Fluorocytosine; Fe2+; Fe3+; Ferrichrome; Folate; Formate; D-Fructose; D-Fructuronate; L-Fucose 1-phosphate; Fumarate; fluvastatin; fluvstatin-glucuronide; des-isopropyl-dihydro-fluvastatin-tetranor; des-isopropyl-dihydro-fluvastatin-tetranor-glucuronide; D-Glucose 6-phosphate; D-Galactose; D-Galactarate; D-Galactonate; galactitol; D-Galacturonate; D-Glucosamine; gamma-butyrobetaine; glycocholate; glucuronide-conjugate of 3-methoxy-acetaminophen; D-glucose; D-gluconate; D-glucarate(2-); D-glucuronate; L-glutamine; Galantamine; Galantamine Glucuronide; L-glutamate; Glycine; Glycyl-L-asparagine; Glycyl-L-aspartate; glycine betaine; Glycerol; Glycerol 3-phosphate; glycolate; Gly-Cys; Glycyl-L-glutamine.
Boundary reactions, extracellular space, both ways: Glycyl-L-glutamate; Glycylleucine; Glycyl-L-methionine; Glycylphenylalanine; Glycylproline; Glycyl-L-tyrosine; Gemfibrozil; Gemfibrozil 1-O-Beta-Glucuronide; Gemfibrozil M1 (4-Ring Hydroxylated Metabolite); Gemfibrozil M2 (Benzyl Alcohol Metabolite); Gemfibrozil M3 (Benzoic Acid Metabolite); M3 Glucuronide; M2 Glucuronide; M1 Glucuronide; Guanosine; glucuronide-thiomethyl-acetaminophen conjugate; proton; Hydrogen; Water; Hexadecanoate (n-C16:0); hexanesulfonate; Hg2+; L-histidine; Hesperetin; Hesperetin 3,7-Diglucuronide; Hesperetin 3-O-Glucuronide (Aglycone Of Hesperidin); Hesperetin 3-O-Sulfate; Hesperetin 3-O-Glucuronide 7-Sulfate; Hesperetin 7-O-Glucuronide (Aglycone Of Hesperidin); Hesperetin 7-O-Sulfate; Hesperetin 7-O-Glucuronide 3-Sulfate; Hypoxanthine; ibuprofen-S; ibuprofen acyl glucuronide; L-Idonate; L-isoleucine; Indomethacin; Indomethacin Glucuronide; indole-3-acetate; Indole; Inosine; Indinavir; Indanyl Glucuronide M1; Isethionic acid; Isoniazid; Isosorbide 5-Mononitrate; Isosorbide 5-Mononitrate 2-Beta-D-Glucuronide; potassium; Ketoprofen (2-(3-Benzoylphenyl)Propionic Acid); Ketoprofen Glucuronide; D-lactate; L-lactate; Lactulose; Lactose; L-leucine; Losartan-E3174/ losartan-M6; Losartan; Losartan-N1-glucuronide; Losartan-M4 (glucuronide derivative); Losartan-N2-glucuronide / Losartan-M7; L-lysine; L-malate; Maltose; Maltohexaose; maltotriose; D-Mannose; D-Mannose 6-phosphate; mannotriose (beta-1,4); Midazolam; Midazolam Glucuronide; Midazolam-Glucuronide; Melibiose; methanol; D-Methionine; L-methionine; L-methionyl-L-alanine; L-methionine-R-sulfoxide; L-Methionine Sulfoxide; magnesium; Misonidazole; Misonidazole Glucuronide; Mn2+; D-Mannitol; 3-(n-Morpholino)Propanesulfonic Acid; Menaquinone 7; Menaquinone 8; Morphine; Morphine 3-Glucuronide; Morphine 6-Glucuronide; methanesulfonate; Metronidazole; Metronidazole Beta-D-Glucuronide; Sodium; Nicotinate; Nicotinamide; Nitrosochloramphenicol; Ammonium; NMN; Nitrite; Nitrate; Nisoldipine (M5); Nisoldipine (M5) Glucuronide; Norverapamil; Norverapamil Glucuronide; Nitrazepam, Benzalin, Neozepam; O2; octadecanoate (n-C18:0); O-Desmethylepigalantamine; O-Desmethylepigalantamine Glucuronide; O-Desmethylgalantamine; O-Desmethylgalantamine Glucuronide; Etravarine Monohydroxylated (M1, M2, M3); Etravarine Monohydroxylated Glucuronide (M7); P-Hydroxyphenobarbital; Phenobarbital O-Glucuronide; Ornithine; oxalate(2-); phenylacetate; Lead; p-Cresol; L-phenylalanine; Protoheme; p-hydroxyphenylpropionic acid; 3-(3-Hydroxyphenyl)Propionate Glucuronide; Phenacetin Glucuronide; hydrogenphosphate; Pimelate; (R)-Pantothenate; Propionate; Diphosphate; Phenylpropanoate; L-proline; Probenecid; Probenecid Acyl Beta-D-Glucuronide; Prontosil; Prontosil Glucuronide; Propranolol; Propranolol Glucuronide; Paroxetine Mi; Paroxetine Mii; Paroxetine Mii Glucuronide; Paroxetine Mi Glucuronide; Putrescine; pitavastatin; pitavastatin-glucuronide; pravastatin; pravastatin glucuronide; Pyridoxamine; Pyridoxal; Pyridoxine.
Boundary reactions, extracellular space, both ways: R406; Lactam N-Glucuronide Of R406; R529; Glucuronide R529; R788 (Fostamatinib); Regorafenib; regorafenib-N-ß-glucuronide; Repaglinide; Repaglinide Acyl-Beta-D-Glucuronide; D-ribose; Riboflavin; L-Rhamnose; SKF 104557 (N-Despropyl Ropinirole); SKF 104557 Carbamyl Glucuronide; SKF 96990; SKF 96990 Glucuronide; Hydroxy Ropinirole; SKF 89124 Glucuronide; rosuvastatin; rosuvastatin-glucuronide; Salicin; Sb-611855 (Intermediate Of M3); Sb_Y (Intermediate Of M4); D-glucitol; SCH 488128; SCH 57871; SCH 57871 Glucuronide; selenate; selenite; D-serine; L-serine; Nw 1689 (N-Dealkylated Safinamide); Nw 1689 Acyl Glucuronide; Sulfathiazole; Sulfathiazole Glucuronide; Siroheme; simvastatin-acyl-glucuronide; 2-Sulfamoylacetylphenol; 2-Sulfamoylacetylphenol Glucuronide; simvastatin dihydroxy acid form; SN-38; SN38 glucuronide; sulfate; Spermidine; Sulfinpyrazone; Sulfinpyrazone Glucuronide; Sulfinpyrazone Sulfone; Sulfinpyrazone Sulfone Glucuronide; Sitagliptin; Sitagliptin M3 (Ether Glucuronide Conjugate Of A Hydroxylated Derivative); Sitagliptin M4 (N-Carbomyl Glucuronide Conjugate); Stachyose; Succinate; Sucrose; sulfoacetate; D-Tagaturonate; N-(2-Methyl-3-Chlorophenyl)-Anthranilic Acid; Taurine; taurocholate; taurochenodeoxycholate; Taurodeoxycholic acid; Troglitazone; Troglitazone Glucuronide; 5,6,7,8-Tetrahydrofolate; Thiamin; L-threonine; thiomethyl-sulphoxide-conjugate-acetaminophen; Thymidine; Tolfenamic Acid; Tolfenamic Acid 1A; Tolfenamic Acid 1B; Tolfenamic Acid 1X; Tolfenamic Acid 2; Tolfenamic Acid 2A; Tolfenamic Acid 3; Tolfenamic Acid 4; N-(2-Hydroxymethyl-3-Chlorophenyl)-Anthranilic Acid; N-(2-Hydroxymethyl-3-Chloro-4-Hydroxyphenyl)-Anthranilic Acid; N-(2-Formyl-3-Chlorophenyl) Anthranilic Acid; N-(2-Methyl-3- Chloro-4-Hydroxyphenyl)-Anthranilic Acid; Tolfenamic Acid M4A; N-(2-Methyl-3-Chloro-5-Hydroxyphenyl)-Anthranilic Acid; Tolfenamic Acid M5A; Tolfenamic Acid M5B; N-(2-Carboxy-3-Chlorophenyl)-Anthranilic Acid; N-(2-Methyl-3-Chloro-4-Metoxyphenyl)-Anthranilic Acid; Telmisartan; Telmisartan Glucuronide; trimethylamine; thiomethyl-conjugate-acetaminophen; Trimethylamine N-oxide; Tolcapone; Tolcapone N-Acetyl Amino Metabolite; Tolcapone N-Acetyl Amino Glucuronide; Tolcapone Amine Derivative; Tolcapone Amine Glucuronide; Tolcapone 3-Beta-D-Glucuronide; Tempol 1-O-Glucuronide And 4-O-Glucoside; Tempol 4-O-Glucoside; Tempol 4-O-Glucuronide; Tempol Hydroxylamine; Trehalose; L-tryptophan; thiomethyl-sulphoxide-acetaminophen-glucuronide; thiosulfate(2-); tetradecanoate (n-C14:0); L-tyrosine; uracil; Uridine; L-valine; Xanthine; aldehydo-D-xylose; Zinc.

Subsystem: Exchange/demand reaction